One subsystem of AGORA2 Enterococcus faecalis ERV68, a genome-scale metabolic model of Enterococcus faecalis ERV68, version 2.01: 178 reactions and 193 genes (part 1 of 2).

reaction | equation | compartment | EC | gene rule | PMID
1,5-Diaminopentane (cadaverine) export | 1,5-Diaminopentane [cytosol] => 1,5-Diaminopentane [extracellular space] | several | - | - | -
2-Oxobutanoate transport via proton symport, reversible | 2-Oxobutanoate [extracellular space] + proton [extracellular space] <=> 2-Oxobutanoate [cytosol] + proton [cytosol] | several | - | - | -
4-aminobenzoic acid transport via proton symport | 4-Aminobenzoate [extracellular space] + proton [extracellular space] => 4-Aminobenzoate [cytosol] + proton [cytosol] | several | - | - | -
5-Fluorouracil transport via Faciliated Diffusion | 5-Fluorouracil [extracellular space] <=> 5-Fluorouracil [cytosol] | several | - | - | -
Acetaldehyde Reversible Transport | Acetaldehyde [extracellular space] <=> Acetaldehyde [cytosol] | several | - | - | -
N-acetylglucosamine transport via proton symport irreversible | N-acetyl-D-glucosamine [extracellular space] + proton [extracellular space] => N-acetyl-D-glucosamine [cytosol] + proton [cytosol] | several | - | - | -
N-Acetyl-D-glucosamine transport via PEP:Pyr PTS | N-acetyl-D-glucosamine [extracellular space] + Phosphoenolpyruvate [cytosol] => N-acetyl-D-glucosamine 6-phosphate(2-) [cytosol] + Pyruvate [cytosol] | several | 2.7.1.69 | unknown gene and (HMPREF1338_RS12090 or HMPREF1338_RS12095 or HMPREF1338_RS10895) and (HMPREF1338_RS12090 or HMPREF1338_RS10895 or HMPREF1338_RS12095) and HMPREF1338_RS08655 | -
Transport of Pyruvate Reversible via Proton Symport | proton [extracellular space] + Pyruvate [extracellular space] <=> proton [cytosol] + Pyruvate [cytosol] | several | - | - | -
R acetoin diffusion | (R)-Acetoin [extracellular space] <=> (R)-Acetoin [cytosol] | several | - | - | -
acetate transporter | Acetate [extracellular space] <=> Acetate [cytosol] | several | - | - | -
adenine transport in via proton symport | Adenine [extracellular space] + proton [extracellular space] => Adenine [cytosol] + proton [cytosol] | several | - | - | -
Adenosine Transport Cnt3 | Adenosine [extracellular space] + proton [extracellular space] <=> Adenosine [cytosol] + proton [cytosol] | several | - | - | -
Adenosylcobalamin transport via ABC system | Adenosylcobalamin [extracellular space] + ATP [cytosol] + Water [cytosol] => Adenosylcobalamin [cytosol] + ADP [cytosol] + proton [cytosol] + hydrogenphosphate [cytosol] | several | - | 1134795.3.1277_56.peg | -
L-alanyl-L-aspartate transport via ABC system | L-alanyl-L-aspartate [extracellular space] + ATP [cytosol] + Water [cytosol] => ADP [cytosol] + L-alanyl-L-aspartate [cytosol] + proton [cytosol] + hydrogenphosphate [cytosol] | several | - | (HMPREF1338_RS07405 or HMPREF1338_RS11725) or (HMPREF1338_RS11715 or HMPREF1338_RS07395) or (HMPREF1338_RS07410 or HMPREF1338_RS11720) or (HMPREF1338_RS09595 or HMPREF1338_RS18800 or HMPREF1338_RS15265 or HMPREF1338_RS07390 or HMPREF1338_RS07130 or HMPREF1338_RS15420 or HMPREF1338_RS10905 or HMPREF1338_RS17675 or HMPREF1338_RS15415 or HMPREF1338_RS05815 or HMPREF1338_RS07285 or HMPREF1338_RS11700 or HMPREF1338_RS14560) | -
L-alanyl-L-glutamine transport via ABC system | L-alanyl-L-glutamine [extracellular space] + ATP [cytosol] + Water [cytosol] => ADP [cytosol] + L-alanyl-L-glutamine [cytosol] + proton [cytosol] + hydrogenphosphate [cytosol] | several | - | (HMPREF1338_RS11725 or HMPREF1338_RS07405) or (HMPREF1338_RS11715 or HMPREF1338_RS07395) or (HMPREF1338_RS07410 or HMPREF1338_RS11720) or (HMPREF1338_RS07390 or HMPREF1338_RS07130 or HMPREF1338_RS15265 or HMPREF1338_RS18800 or HMPREF1338_RS09595 or HMPREF1338_RS15415 or HMPREF1338_RS14560 or HMPREF1338_RS07285 or HMPREF1338_RS11700 or HMPREF1338_RS05815 or HMPREF1338_RS17675 or HMPREF1338_RS10905 or HMPREF1338_RS15420) | -
L-alanyl-L-glutamate transport via ABC system | L-alanyl-L-glutamate [extracellular space] + ATP [cytosol] + Water [cytosol] => ADP [cytosol] + L-alanyl-L-glutamate [cytosol] + proton [cytosol] + hydrogenphosphate [cytosol] | several | - | (HMPREF1338_RS07405 or HMPREF1338_RS11725) or (HMPREF1338_RS11715 or HMPREF1338_RS07395) or (HMPREF1338_RS11720 or HMPREF1338_RS07410) or (HMPREF1338_RS15415 or HMPREF1338_RS14560 or HMPREF1338_RS07285 or HMPREF1338_RS05815 or HMPREF1338_RS11700 or HMPREF1338_RS17675 or HMPREF1338_RS10905 or HMPREF1338_RS15420 or HMPREF1338_RS15265 or HMPREF1338_RS07390 or HMPREF1338_RS07130 or HMPREF1338_RS09595 or HMPREF1338_RS18800) | -
L-alanylglycine transport via ABC system | L-alanylglycine [extracellular space] + ATP [cytosol] + Water [cytosol] => ADP [cytosol] + L-alanylglycine [cytosol] + proton [cytosol] + hydrogenphosphate [cytosol] | several | - | (HMPREF1338_RS07405 or HMPREF1338_RS11725) or (HMPREF1338_RS07395 or HMPREF1338_RS11715) or (HMPREF1338_RS11720 or HMPREF1338_RS07410) or (HMPREF1338_RS18800 or HMPREF1338_RS09595 or HMPREF1338_RS07130 or HMPREF1338_RS07390 or HMPREF1338_RS15265 or HMPREF1338_RS15420 or HMPREF1338_RS17675 or HMPREF1338_RS10905 or HMPREF1338_RS15415 or HMPREF1338_RS07285 or HMPREF1338_RS05815 or HMPREF1338_RS11700 or HMPREF1338_RS14560) | -
L-alanyl-L-histidine transport via ABC system | L-alanyl-L-histidine [extracellular space] + ATP [cytosol] + Water [cytosol] => ADP [cytosol] + L-alanyl-L-histidine [cytosol] + proton [cytosol] + hydrogenphosphate [cytosol] | several | - | (HMPREF1338_RS07405 or HMPREF1338_RS11725) or (HMPREF1338_RS11715 or HMPREF1338_RS07395) or (HMPREF1338_RS07410 or HMPREF1338_RS11720) or (HMPREF1338_RS15420 or HMPREF1338_RS17675 or HMPREF1338_RS10905 or HMPREF1338_RS15415 or HMPREF1338_RS05815 or HMPREF1338_RS11700 or HMPREF1338_RS14560 or HMPREF1338_RS07285 or HMPREF1338_RS18800 or HMPREF1338_RS09595 or HMPREF1338_RS07130 or HMPREF1338_RS07390 or HMPREF1338_RS15265) | -
L-alanyl-L-leucine transport via ABC system | L-alanyl-L-leucine [extracellular space] + ATP [cytosol] + Water [cytosol] => ADP [cytosol] + L-alanyl-L-leucine [cytosol] + proton [cytosol] + hydrogenphosphate [cytosol] | several | - | (HMPREF1338_RS07405 or HMPREF1338_RS11725) or (HMPREF1338_RS07395 or HMPREF1338_RS11715) or (HMPREF1338_RS11720 or HMPREF1338_RS07410) or (HMPREF1338_RS15420 or HMPREF1338_RS17675 or HMPREF1338_RS10905 or HMPREF1338_RS15415 or HMPREF1338_RS07285 or HMPREF1338_RS05815 or HMPREF1338_RS14560 or HMPREF1338_RS11700 or HMPREF1338_RS18800 or HMPREF1338_RS09595 or HMPREF1338_RS07130 or HMPREF1338_RS07390 or HMPREF1338_RS15265) | -
Transport of Alanine via Pat4 | L-alanine [extracellular space] <=> L-alanine [cytosol] | several | - | 1134795.3.2370.peg | -
L-alanyl-L-threonine transport via ABC system | L-alanyl-L-threonine [extracellular space] + ATP [cytosol] + Water [cytosol] => ADP [cytosol] + L-alanyl-L-threonine [cytosol] + proton [cytosol] + hydrogenphosphate [cytosol] | several | - | (HMPREF1338_RS11725 or HMPREF1338_RS07405) or (HMPREF1338_RS07395 or HMPREF1338_RS11715) or (HMPREF1338_RS11720 or HMPREF1338_RS07410) or (HMPREF1338_RS18800 or HMPREF1338_RS09595 or HMPREF1338_RS07130 or HMPREF1338_RS07390 or HMPREF1338_RS15265 or HMPREF1338_RS15420 or HMPREF1338_RS17675 or HMPREF1338_RS10905 or HMPREF1338_RS15415 or HMPREF1338_RS05815 or HMPREF1338_RS07285 or HMPREF1338_RS11700 or HMPREF1338_RS14560) | -
Allatoin transport in via proton symport | Allantoin [extracellular space] + proton [extracellular space] <=> Allantoin [cytosol] + proton [cytosol] | several | - | HMPREF1338_RS13600 or (WP_002383318.1 or HMPREF1338_RS06935) | -
arbutin transport via PEP:Pyr PTS | Arbutin [extracellular space] + Phosphoenolpyruvate [cytosol] => Arbutin 6-phosphate [cytosol] + Pyruvate [cytosol] | several | - | (HMPREF1338_RS10465 or HMPREF1338_RS04280 or HMPREF1338_RS04705) and unknown gene and (HMPREF1338_RS10465 or HMPREF1338_RS04280 or HMPREF1338_RS04705) and (HMPREF1338_RS04705 or HMPREF1338_RS04280 or HMPREF1338_RS10465) and HMPREF1338_RS08655 | -
L-arabinose transport via ABC system | L-arabinose [extracellular space] + ATP [cytosol] + Water [cytosol] => ADP [cytosol] + L-arabinose [cytosol] + proton [cytosol] + hydrogenphosphate [cytosol] | several | 3.6.3.17 | (HMPREF1338_RS18755 and HMPREF1338_RS18760 and HMPREF1338_RS18750) or HMPREF1338_RS11855 | -
L-arginine transport via ABC system | L-arginine [extracellular space] + ATP [cytosol] + Water [cytosol] => ADP [cytosol] + L-arginine [cytosol] + proton [cytosol] + hydrogenphosphate [cytosol] | several | 3.6.3.21 | 1134795.3.1536_30.peg | -
Y+Lat2 Utilized Transport | L-arginine [extracellular space] + Ornithine [cytosol] <=> L-arginine [cytosol] + Ornithine [extracellular space] | several | - | 1134795.3.2943.peg | -
L arginine transport in via proton symport | L-arginine [extracellular space] + proton [extracellular space] => L-arginine [cytosol] + proton [cytosol] | several | - | - | -
arsenobetaine transport in via ABC system | Arsenobetaine [extracellular space] + ATP [cytosol] + Water [cytosol] => ADP [cytosol] + Arsenobetaine [cytosol] + proton [cytosol] + hydrogenphosphate [cytosol] | several | - | HMPREF1338_RS12520 and HMPREF1338_RS12525 and HMPREF1338_RS12520 | -
L-asparagine reversible transport via proton symport | L-asparagine [extracellular space] + proton [extracellular space] <=> L-asparagine [cytosol] + proton [cytosol] | several | - | - | -
L-aspartate reversible transport via proton symport | L-aspartate [extracellular space] + proton [extracellular space] <=> L-aspartate [cytosol] + proton [cytosol] | several | - | - | -
Calcium transport via proton antiport, irreversible | calcium(2+) [extracellular space] + proton [cytosol] => calcium(2+) [cytosol] + proton [extracellular space] | several | - | - | -
Cob(1)alamin transport via ABC system | ATP [cytosol] + Cob(I)alamin [extracellular space] + Water [cytosol] => ADP [cytosol] + Cob(I)alamin [cytosol] + proton [cytosol] + hydrogenphosphate [cytosol] | several | 3.6.3.33 | HMPREF1338_RS10320 and HMPREF1338_RS10315 and HMPREF1338_RS10310 and unknown gene | -
Cob(II)alamin transport via ABC system | ATP [cytosol] + Cob(II)alamin [extracellular space] + Water [cytosol] => ADP [cytosol] + Cob(II)alamin [cytosol] + proton [cytosol] + hydrogenphosphate [cytosol] | several | - | HMPREF1338_RS10310 and HMPREF1338_RS10315 and HMPREF1338_RS10320 | -
cadmium transport out via ABC system | ATP [cytosol] + Cadmium [cytosol] + Water [cytosol] => ADP [cytosol] + Cadmium [extracellular space] + proton [cytosol] + hydrogenphosphate [cytosol] | several | 3.6.3.3, 3.6.3.46 | HMPREF1338_RS04825 or HMPREF1338_RS11105 or HMPREF1338_RS15055 or HMPREF1338_RS06140 | -
cellobiose transport via PEPPyr PTS | cellobiose [extracellular space] + Phosphoenolpyruvate [cytosol] => 6-Phospho-beta-D-glucosyl-(1,4)-D-glucose [cytosol] + Pyruvate [cytosol] | several | - | ((HMPREF1338_RS07715 or HMPREF1338_RS06640) and (HMPREF1338_RS06615 or HMPREF1338_RS16210 or HMPREF1338_RS04385 or HMPREF1338_RS10835 or HMPREF1338_RS15740 or HMPREF1338_RS06645 or HMPREF1338_RS14435 or HMPREF1338_RS07720 or HMPREF1338_RS17480)) or (HMPREF1338_RS09700 or HMPREF1338_RS07725 or HMPREF1338_RS06635 or HMPREF1338_RS16205) | -
L-cysteinylglycine transport via ABC system | ATP [cytosol] + L-cysteinylglycine [extracellular space] + Water [cytosol] => ADP [cytosol] + L-cysteinylglycine [cytosol] + proton [cytosol] + hydrogenphosphate [cytosol] | several | - | (HMPREF1338_RS07405 or HMPREF1338_RS11725) or (HMPREF1338_RS07395 or HMPREF1338_RS11715) or (HMPREF1338_RS11720 or HMPREF1338_RS07410) or (HMPREF1338_RS15420 or HMPREF1338_RS17675 or HMPREF1338_RS10905 or HMPREF1338_RS05815 or HMPREF1338_RS15415 or HMPREF1338_RS11700 or HMPREF1338_RS07285 or HMPREF1338_RS14560 or HMPREF1338_RS18800 or HMPREF1338_RS09595 or HMPREF1338_RS07130 or HMPREF1338_RS07390 or HMPREF1338_RS15265) | -
choline transport via ABC system | ATP [cytosol] + Choline [extracellular space] + Water [cytosol] => ADP [cytosol] + Choline [cytosol] + proton [cytosol] + hydrogenphosphate [cytosol] | several | - | HMPREF1338_RS06180 and HMPREF1338_RS06185 and HMPREF1338_RS06190 and HMPREF1338_RS06175 | -
Choline ABC transport | ATP [cytosol] + Choline sulfate [extracellular space] + Water [cytosol] => ADP [cytosol] + Choline sulfate [cytosol] + proton [cytosol] + hydrogenphosphate [cytosol] | several | - | HMPREF1338_RS06190 and HMPREF1338_RS06185 and HMPREF1338_RS06175 and HMPREF1338_RS06180 | -
citrate transport in via proton symport | Citrate [extracellular space] + proton [extracellular space] => Citrate [cytosol] + proton [cytosol] | several | - | - | -
CO2 Transporter via Diffusion | Carbon dioxide [extracellular space] <=> Carbon dioxide [cytosol] | several | - | - | -
cobalt transport in/out via permease (no H+) | Co2+ [cytosol] <=> Co2+ [extracellular space] | several | - | HMPREF1338_RS06485 | -
L-carnitine transport via ABC system | ATP [cytosol] + L-Carnitine [extracellular space] + Water [cytosol] => ADP [cytosol] + L-Carnitine [cytosol] + proton [cytosol] + hydrogenphosphate [cytosol] | several | - | HMPREF1338_RS06180 and HMPREF1338_RS06185 and HMPREF1338_RS06190 and HMPREF1338_RS06175 | -
cytosine transport in via proton symport | cytosine [extracellular space] + proton [extracellular space] => cytosine [cytosol] + proton [cytosol] | several | - | (WP_002383146.1 and unknown gene) or HMPREF1338_RS13600 | -
Crotono-betaine ABC transport | ATP [cytosol] + crotonobetaine [extracellular space] + Water [cytosol] => ADP [cytosol] + crotonobetaine [cytosol] + proton [cytosol] + hydrogenphosphate [cytosol] | several | - | HMPREF1338_RS12520 and HMPREF1338_RS12525 and HMPREF1338_RS12520 | -
L-cysteine reversible transport via proton symport | L-cysteine [extracellular space] + proton [extracellular space] <=> L-cysteine [cytosol] + proton [cytosol] | several | - | - | -
Gemcitabine (2,2-difluorodeoxycytidine) Purine nucleoside ABC transporter | ATP [cytosol] + Gemcitabine [extracellular space] + Water [cytosol] => ADP [cytosol] + Gemcitabine [cytosol] + proton [cytosol] + hydrogenphosphate [cytosol] | several | - | 1134795.3.2993_22.peg or 1134795.3.2994_22.peg or 1134795.3.2995_23.peg or 1134795.3.2996_24.peg or 1134795.3.2997_25.peg | -
2,2-Difluorodeoxyuridine export | 2,2-Difluorodeoxyuridine [cytosol] => 2,2-Difluorodeoxyuridine [extracellular space] | several | - | 1134795.3.2993_22.peg or 1134795.3.2994_22.peg or 1134795.3.2995_23.peg or 1134795.3.2996_24.peg or 1134795.3.2997_25.peg | -
L-Dopa/Dopamine antiport | L-dopa [extracellular space] + Dopamine [cytosol] <=> L-dopa [cytosol] + Dopamine [extracellular space] | several | - | 1134795.3.1029.peg | -
L-Dopa/Dopamine antiport via Na+ and proton | L-dopa [extracellular space] + Dopamine [cytosol] + proton [cytosol] + Sodium [extracellular space] <=> L-dopa [cytosol] + Dopamine [extracellular space] + proton [extracellular space] + Sodium [cytosol] | several | - | 1134795.3.1028.peg | -
Deoxyribose transport via ABC system | ATP [cytosol] + 2-deoxy-D-ribose [extracellular space] + Water [cytosol] => ADP [cytosol] + 2-deoxy-D-ribose [cytosol] + proton [cytosol] + hydrogenphosphate [cytosol] | several | - | unknown genes and HMPREF1338_RS18035 and unknown gene | -
D-Lactate Transport via Proton Symport | proton [extracellular space] + D-lactate [extracellular space] <=> proton [cytosol] + D-lactate [cytosol] | several | - | - | -
Ethanolamine transport in via proton symport | Ethanolamine [extracellular space] + proton [extracellular space] => Ethanolamine [cytosol] + proton [cytosol] | several | - | HMPREF1338_RS10410 | -
ethanol reversible transport via proton symport | Ethanol [extracellular space] + proton [extracellular space] <=> Ethanol [cytosol] + proton [cytosol] | several | - | - | -
5-fluorocytosine transport via Faciliated Diffusion | 5-Fluorocytosine [extracellular space] <=> 5-Fluorocytosine [cytosol] | several | - | - | -
iron (II) transport via ABC system | ATP [cytosol] + Fe2+ [extracellular space] + Water [cytosol] => ADP [cytosol] + Fe2+ [cytosol] + proton [cytosol] + hydrogenphosphate [cytosol] | several | - | WP_002383712.1 or HMPREF1338_RS13250 | -
iron (III) transport via ABC system | ATP [cytosol] + Fe3+ [extracellular space] + Water [cytosol] => ADP [cytosol] + Fe3+ [cytosol] + proton [cytosol] + hydrogenphosphate [cytosol] | several | 3.6.3.30 | - | -
Ferrichrome transport via ABC module | ATP [cytosol] + Ferrichrome [extracellular space] + Water [cytosol] => ADP [cytosol] + Ferrichrome [cytosol] + proton [cytosol] + hydrogenphosphate [cytosol] | several | - | (HMPREF1338_RS07290 and (HMPREF1338_RS07305 or HMPREF1338_RS07300) and HMPREF1338_RS07295) or (unknown gene and HMPREF1338_RS19315 and unknown genes | -
Folate Transport by ABCa11 | ATP [cytosol] + Folate [cytosol] + Water [cytosol] => ADP [cytosol] + Folate [extracellular space] + proton [cytosol] + hydrogenphosphate [cytosol] | several | - | 1134795.3.1583_25.peg | -
Folate secretion | Folate [cytosol] => Folate [extracellular space] | several | - | - | -
formate transport in via proton symport | Formate [extracellular space] + proton [extracellular space] <=> Formate [cytosol] + proton [cytosol] | several | - | HMPREF1338_RS07235 or HMPREF1338_RS11175 | -
D-fructose transport via PEP:Pyr PTS | D-Fructose [extracellular space] + Phosphoenolpyruvate [cytosol] => D-Fructose 1-phosphate [cytosol] + Pyruvate [cytosol] | several | - | HMPREF1338_RS08625 and unknown gene and HMPREF1338_RS08655 and HMPREF1338_RS08625 and HMPREF1338_RS08625 | -
Transport of D-Fructose via Uniport | D-Fructose [extracellular space] <=> D-Fructose [cytosol] | several | - | - | -
Galactitol transport via PEP:Pyr PTS | galactitol [extracellular space] + Phosphoenolpyruvate [cytosol] => Galactitol 1-phosphate [cytosol] + Pyruvate [cytosol] | several | - | unknown genes and HMPREF1338_RS08655 and unknown gene | -
D-galactose transport via ABC system | ATP [cytosol] + D-Galactose [extracellular space] + Water [cytosol] => ADP [cytosol] + D-Galactose [cytosol] + proton [cytosol] + hydrogenphosphate [cytosol] | several | 3.6.3.17 | - | -
Galactose Transport (Uniport) | D-Galactose [extracellular space] <=> D-Galactose [cytosol] | several | - | - | -
D-glucosamine transport via PEP:Pyr PTS | D-Glucosamine [extracellular space] + Phosphoenolpyruvate [cytosol] => D-Glucosamine 6-phosphate [cytosol] + Pyruvate [cytosol] | several | - | HMPREF1338_RS08655 and unknown gene | -
gbbtn[c] ABC transport | ATP [cytosol] + gamma-butyrobetaine [extracellular space] + Water [cytosol] => ADP [cytosol] + gamma-butyrobetaine [cytosol] + proton [cytosol] + hydrogenphosphate [cytosol] | several | - | HMPREF1338_RS12520 and HMPREF1338_RS12520 and HMPREF1338_RS12525 | -
D-gluconate transport via proton symport, reversible | D-gluconate [extracellular space] + proton [extracellular space] <=> D-gluconate [cytosol] + proton [cytosol] | several | - | - | -
D-glucose transport via ABC system | ATP [cytosol] + D-glucose [extracellular space] + Water [cytosol] => ADP [cytosol] + D-glucose [cytosol] + proton [cytosol] + hydrogenphosphate [cytosol] | several | 3.6.3.17 | (HMPREF1338_RS18750 and HMPREF1338_RS18760 and HMPREF1338_RS18755) or HMPREF1338_RS11855 | -
D-glucose transport via PEP:Pyr PTS | D-glucose [extracellular space] + Phosphoenolpyruvate [cytosol] => D-Glucose 6-phosphate [cytosol] + Pyruvate [cytosol] | several | - | (unknown gene and HMPREF1338_RS13890 and unknown genes and HMPREF1338_RS13890 and unknown genes and HMPREF1338_RS08655) or ((HMPREF1338_RS06335 or HMPREF1338_RS05430) and (HMPREF1338_RS06335 or HMPREF1338_RS05430)) | -
L-glutamine transport via ABC system | ATP [cytosol] + L-glutamine [extracellular space] + Water [cytosol] => ADP [cytosol] + L-glutamine [cytosol] + proton [cytosol] + hydrogenphosphate [cytosol] | several | 3.6.3.21 | 1134795.3.1243_24.peg | -
L-glutamate transport via proton symport, reversible | L-glutamate [extracellular space] + proton [extracellular space] <=> L-glutamate [cytosol] + proton [cytosol] | several | - | HMPREF1338_RS12885 | -
Glycyl-L-asparagine transport via ABC system | ATP [cytosol] + Glycyl-L-asparagine [extracellular space] + Water [cytosol] => ADP [cytosol] + Glycyl-L-asparagine [cytosol] + proton [cytosol] + hydrogenphosphate [cytosol] | several | - | (HMPREF1338_RS11725 or HMPREF1338_RS07405) or (HMPREF1338_RS11715 or HMPREF1338_RS07395) or (HMPREF1338_RS11720 or HMPREF1338_RS07410) or (HMPREF1338_RS15420 or HMPREF1338_RS10905 or HMPREF1338_RS17675 or HMPREF1338_RS15415 or HMPREF1338_RS05815 or HMPREF1338_RS07285 or HMPREF1338_RS11700 or HMPREF1338_RS14560 or HMPREF1338_RS09595 or HMPREF1338_RS18800 or HMPREF1338_RS15265 or HMPREF1338_RS07130 or HMPREF1338_RS07390) | -
Glycyl-L-aspartate transport via ABC system | ATP [cytosol] + Glycyl-L-aspartate [extracellular space] + Water [cytosol] => ADP [cytosol] + Glycyl-L-aspartate [cytosol] + proton [cytosol] + hydrogenphosphate [cytosol] | several | - | (HMPREF1338_RS07405 or HMPREF1338_RS11725) or (HMPREF1338_RS11715 or HMPREF1338_RS07395) or (HMPREF1338_RS07410 or HMPREF1338_RS11720) or (HMPREF1338_RS17675 or HMPREF1338_RS10905 or HMPREF1338_RS07285 or HMPREF1338_RS15415 or HMPREF1338_RS05815 or HMPREF1338_RS14560 or HMPREF1338_RS11700 or HMPREF1338_RS15420 or HMPREF1338_RS07390 or HMPREF1338_RS07130 or HMPREF1338_RS15265 or HMPREF1338_RS18800 or HMPREF1338_RS09595) | -
Glycine betaine transport via ABC system | ATP [cytosol] + glycine betaine [extracellular space] + Water [cytosol] => ADP [cytosol] + glycine betaine [cytosol] + proton [cytosol] + hydrogenphosphate [cytosol] | several | - | (HMPREF1338_RS12520 and HMPREF1338_RS12520 and HMPREF1338_RS12525) or HMPREF1338_RS08860 or HMPREF1338_RS08855 or HMPREF1338_RS12525 | -
Gly-Cys ABC transporter | ATP [cytosol] + Gly-Cys [extracellular space] + Water [cytosol] => ADP [cytosol] + Gly-Cys [cytosol] + proton [cytosol] + hydrogenphosphate [cytosol] | several | - | (HMPREF1338_RS11725 or HMPREF1338_RS07405) or (HMPREF1338_RS11715 or HMPREF1338_RS07395) or (HMPREF1338_RS11720 or HMPREF1338_RS07410) or (HMPREF1338_RS15415 or HMPREF1338_RS14560 or HMPREF1338_RS05815 or HMPREF1338_RS11700 or HMPREF1338_RS07285 or HMPREF1338_RS17675 or HMPREF1338_RS10905 or HMPREF1338_RS15420 or HMPREF1338_RS15265 or HMPREF1338_RS07130 or HMPREF1338_RS07390 or HMPREF1338_RS09595 or HMPREF1338_RS18800) | -
Glycerol Transport via Channel | Glycerol [cytosol] <=> Glycerol [extracellular space] | several | - | HMPREF1338_RS04900 or HMPREF1338_RS15630 or WP_002357197.1 | -
Glycyl-L-glutamine transport via ABC system | ATP [cytosol] + Glycyl-L-glutamine [extracellular space] + Water [cytosol] => ADP [cytosol] + Glycyl-L-glutamine [cytosol] + proton [cytosol] + hydrogenphosphate [cytosol] | several | - | (HMPREF1338_RS07405 or HMPREF1338_RS11725) or (HMPREF1338_RS11715 or HMPREF1338_RS07395) or (HMPREF1338_RS07410 or HMPREF1338_RS11720) or (HMPREF1338_RS05815 or HMPREF1338_RS15415 or HMPREF1338_RS11700 or HMPREF1338_RS14560 or HMPREF1338_RS07285 or HMPREF1338_RS17675 or HMPREF1338_RS10905 or HMPREF1338_RS15420 or HMPREF1338_RS15265 or HMPREF1338_RS07390 or HMPREF1338_RS07130 or HMPREF1338_RS09595 or HMPREF1338_RS18800) | -
Glycyl-L-glutamate transport via ABC system | ATP [cytosol] + Glycyl-L-glutamate [extracellular space] + Water [cytosol] => ADP [cytosol] + Glycyl-L-glutamate [cytosol] + proton [cytosol] + hydrogenphosphate [cytosol] | several | - | (HMPREF1338_RS11725 or HMPREF1338_RS07405) or (HMPREF1338_RS07395 or HMPREF1338_RS11715) or (HMPREF1338_RS11720 or HMPREF1338_RS07410) or (HMPREF1338_RS15420 or HMPREF1338_RS07285 or HMPREF1338_RS15415 or HMPREF1338_RS05815 or HMPREF1338_RS14560 or HMPREF1338_RS11700 or HMPREF1338_RS17675 or HMPREF1338_RS10905 or HMPREF1338_RS18800 or HMPREF1338_RS09595 or HMPREF1338_RS07130 or HMPREF1338_RS07390 or HMPREF1338_RS15265) | -
Transport of Glycylleucine by the Apical Pept1 Amino Acid Transporters | Glycylleucine [extracellular space] + proton [extracellular space] => Glycylleucine [cytosol] + proton [cytosol] | several | - | (HMPREF1338_RS11725 or HMPREF1338_RS07405) or (HMPREF1338_RS07395 or HMPREF1338_RS11715) or (HMPREF1338_RS07410 or HMPREF1338_RS11720) or (HMPREF1338_RS09595 or HMPREF1338_RS18800 or HMPREF1338_RS15265 or HMPREF1338_RS07130 or HMPREF1338_RS07390 or HMPREF1338_RS15420 or HMPREF1338_RS10905 or HMPREF1338_RS17675 or HMPREF1338_RS07285 or HMPREF1338_RS15415 or HMPREF1338_RS14560 or HMPREF1338_RS11700 or HMPREF1338_RS05815) | -
Glycyl-L-methionine transport via ABC system | ATP [cytosol] + Glycyl-L-methionine [extracellular space] + Water [cytosol] => ADP [cytosol] + Glycyl-L-methionine [cytosol] + proton [cytosol] + hydrogenphosphate [cytosol] | several | - | (HMPREF1338_RS07405 or HMPREF1338_RS11725) or (HMPREF1338_RS07395 or HMPREF1338_RS11715) or (HMPREF1338_RS11720 or HMPREF1338_RS07410) or (HMPREF1338_RS17675 or HMPREF1338_RS10905 or HMPREF1338_RS07285 or HMPREF1338_RS15415 or HMPREF1338_RS05815 or HMPREF1338_RS11700 or HMPREF1338_RS14560 or HMPREF1338_RS15420 or HMPREF1338_RS07390 or HMPREF1338_RS07130 or HMPREF1338_RS15265 or HMPREF1338_RS18800 or HMPREF1338_RS09595) | -

Subsystem: Transport, extracellular